One subsystem of 29385.324 (emmamglass/PATHGENN), a genome-scale metabolic model of Staphylococcus saprophyticus: 3 reactions and 4 genes.
The model file names no subsystems; reactions are grouped by the subsystem or pathway that their identifiers have in BiGG, VMH, KEGG or MetaCyc, so a group may be only a fragment of its pathway.
Gene identifiers with a prefix, such as ssp:SSP0105, appear to be sequence matches in KEGG and can belong to other species.

1. R06099, EC 3.2.1.23
   LacCer + H2O <-> alpha-D-Galactose + Glucocerebroside  (cytosol)
   Genes: ssp:SSP0105 or mbas:ALGA_0699

2. Sulfatide sulfohydrolase, EC 3.1.6.1, 3.1.6.8
   Sulfatide + H2O <-> Sulfate + H+ + Cerebroside  (cytosol)
   Genes: vir:X953_15095

3. Acylneuraminyl hydrolase, EC 3.2.1.18
   Cerebroside + 5-acetamido-3,5-dideoxy-D-glycero-beta-D-galacto-non-2-ulopyranosonate <-> GM4 + H2O  (cytosol)
   Genes: smb:smi_0601

Subsystem: Sphingolipid metabolism